EMBL GEMs Achromobacter xylosoxidans NCTC10807: Butanoate metabolism
Organism: Achromobacter xylosoxidans NCTC10807
3 reactions and 3 genes.
The model file names no subsystems; reactions are grouped by the subsystem or pathway that their identifiers have in BiGG, VMH, KEGG or MetaCyc, so a group may be only a fragment of its pathway.

- NAD+ + R Acetoin -> H+ + NADH + Diacetyl in the cytosol. Acetoin dehydrogenase (EC 1.1.1.303), encoded by WP_024070691.1.
- NADP+ + R Acetoin -> H+ + NADPH + Diacetyl in the cytosol. Acetoin dehydrogenase, encoded by WP_024070691.1.
- CO2 + H2O <-> H+ + Bicarbonate in the cytosol. HCO3 equilibration reaction (EC 4.2.1.1), encoded by I6I48_RS01950 [WP_006390028_1] or WP_024068973.1 (can also be spontaneous).

Genes: WP_024070691.1, I6I48_RS01950, WP_024068973.1